KBase model GCF_000023205.1: Propanoate metabolism
Organism: Micrococcus luteus NCTC 2665
10 reactions and 12 genes.
The model file names no subsystems; reactions are grouped by the subsystem or pathway that their identifiers have in BiGG, VMH, KEGG or MetaCyc, so a group may be only a fragment of its pathway.

1. 2-Methyl-3-oxopropanoate:NAD+ oxidoreductase (CoA-propanoylating) (rxn00671_c0), EC 1.2.1.27
   NAD + CoA + 3-Oxo-2-methylpropanoate <=> NADH + CO2 + Propionyl-CoA  (cytosol)
   Genes: MLUT_RS12985 and MLUT_RS12255

2. propanoyl-CoA:oxaloacetate C-propanoyltransferase (thioester-hydrolysing, 1-carboxyethyl-forming) (rxn00679_c0), EC 2.3.3.5, 4.1.3.31
   H2O + Oxaloacetate + Propionyl-CoA => CoA + H+ + 2-Methylcitrate  (cytosol)
   Genes: MLUT_RS18585

3. 2-Hydroxybutane-1,2,3-tricarboxylate hydro-lyase (rxn03060_c0), EC 4.2.1.79
   2-Methylcitrate <=> H2O + cis-2-Methylaconitate  (cytosol)
   Genes: MLUT_RS18575

4. (2S,3R)-3-Hydroxybutane-1,2,3-tricarboxylate hydro-lyase (rxn03061_c0), EC 4.2.1.99
   Methylisocitrate <=> H2O + cis-2-Methylaconitate  (cytosol)
   Genes: MLUT_RS18030

5. propanoyl-CoA:phosphate propanoyltransferase (rxn00670_c0), EC 2.3.1.-, 2.3.1.222, 2.3.1.8
   Phosphate + Propionyl-CoA <=> CoA + Propionyl phosphate  (cytosol)
   Genes: MLUT_RS12455

6. ATP:propanoate phosphotransferase (rxn00985_c0), EC 2.7.2.1, 2.7.2.15
   ATP + Propionate <=> ADP + Propionyl phosphate  (cytosol)
   Genes: MLUT_RS12450

7. Propanoate:CoA ligase (ADP-forming) (rxn00669_c0), EC 6.2.1.13
   ATP + CoA + Propionate <=> ADP + Phosphate + Propionyl-CoA  (cytosol)
   Genes: MLUT_RS12780 and MLUT_RS18565 and MLUT_RS13000 and MLUT_RS20595

8. (2S,3R)-3-hydroxybutane-1,2,3-tricarboxylate pyruvate-lyase (succinate-forming) (rxn00289_c0), EC 4.1.3.30
   Methylisocitrate <=> Pyruvate + Succinate  (cytosol)
   Genes: MLUT_RS18580

9. ATP:propanoate adenylyltransferase (rxn00986_c0), EC 6.2.1.1, 6.2.1.17
   PPi + Propionyladenylate => ATP + Propionate  (cytosol)
   Genes: MLUT_RS12780 and MLUT_RS18565 and MLUT_RS13000 and MLUT_RS20595

10. Propionyladenylate:CoA propionyltransferase (rxn00675_c0), EC 6.2.1.1, 6.2.1.17
   CoA + Propionyladenylate => AMP + H+ + Propionyl-CoA  (cytosol)
   Genes: MLUT_RS12780 and MLUT_RS18565 and MLUT_RS13000 and MLUT_RS20595